LC1_DRAFT (liandut/iAL1080_ModelQCer): Transport, extracellular
Organism: an organism or community that the file does not name
42 reactions and 39 genes.
The model file names no subsystems; reactions are grouped by the subsystem or pathway that their identifiers have in BiGG, VMH, KEGG or MetaCyc, so a group may be only a fragment of its pathway.

- Acetaldehyde [extracellular space] ⇌ Acetaldehyde [cytosol]. Acetaldehyde reversible transport, spontaneous (no gene). MetaNetX MNXR95212.
- N-Acetyl-D-mannosamine [extracellular space] + Phosphoenolpyruvate [cytosol] → N-Acetyl-D-mannosamine 6-phosphate [cytosol] + Pyruvate [cytosol]. N-acetyl-D-mannosamine transport via PTS, encoded by EHJ91157_1. MetaNetX MNXR95275.
- 2-Oxoglutarate [extracellular space] + H+ [extracellular space] → 2-Oxoglutarate [cytosol] + H+ [cytosol]. 2 oxoglutarate reversible transport via symport, encoded by EHJ93303_1. Rhea 29011, 29012; MetaNetX MNXR95661.
- L-Alanine [extracellular space] + H+ [extracellular space] → L-Alanine [cytosol] + H+ [cytosol]. L alanine reversible transport via proton symport, encoded by EHJ92446_1 or EHJ93385_1. Rhea 29443, 29444; MetaNetX MNXR95704.
- L-Alanine [extracellular space] + Sodium [extracellular space] → L-Alanine [cytosol] + Sodium [cytosol]. Alanine-Sodium symporter, encoded by EHJ91692_1 or EHJ92446_1. Rhea 29283, 29284; MetaNetX MNXR95692.
- L-Arginine [extracellular space] + H+ [extracellular space] → L-Arginine [cytosol] + H+ [cytosol]. L arganine reversible transport via proton symport, encoded by EHJ94710_1. MetaNetX MNXR95953.
- L-Arginine [extracellular space] ⇌ L-Arginine [cytosol]. ARGtiDF, encoded by EHJ94710_1. Rhea 32143, 32144; MetaNetX MNXR95951.
- Choline [extracellular space] + H+ [extracellular space] → Choline [cytosol] + H+ [cytosol]. Choline transport via proton symport, encoded by EHJ92842_1 or EHJ93163_1 or EHJ94539_1. Rhea 28843, 28844; MetaNetX MNXR96692.
- CO2 [extracellular space] ⇌ CO2 [cytosol]. CO2 transporter via diffusion, spontaneous (no gene). MetaNetX MNXR96810.
- Deoxyadenosine [extracellular space] + H+ [extracellular space] → Deoxyadenosine [cytosol] + H+ [cytosol]. Deoxyadenosine transport in via proton symport, encoded by EHJ93318_1. Rhea 29979, 29980; MetaNetX MNXR97080.
- Deoxycytidine [extracellular space] + H+ [extracellular space] → Deoxycytidine [cytosol] + H+ [cytosol]. Deoxycytidine transport in via proton symport, encoded by EHJ93318_1. Rhea 29975, 29976; MetaNetX MNXR97209.
- ATP [cytosol] + Deoxyribose [extracellular space] + H2O [cytosol] → ADP [cytosol] + Deoxyribose [cytosol] + H+ [cytosol] + Phosphate [cytosol]. Deoxyribose transport via ABC system, encoded by EHJ94896_1 and EHJ94897_1 and EHJ94898_1. MetaNetX MNXR97782.
- Deoxyuridine [extracellular space] + H+ [extracellular space] → Deoxyuridine [cytosol] + H+ [cytosol]. Deoxyuridine transport in via proton symport, encoded by EHJ93318_1. Rhea 29967, 29968; MetaNetX MNXR97820.
- H+ [extracellular space] + D-Lactate [extracellular space] → H+ [cytosol] + D-Lactate [cytosol]. D lactate transport via proton symport, encoded by EHJ92879_1. MetaNetX MNXR97838.
- Fe2+ [extracellular space] → Fe2+ [cytosol]. Iron  II  transport, encoded by EHJ91432_1 or EHJ94295_1. Rhea 28486, 28487; MetaNetX MNXR99505.
- Formate [cytosol] → Formate [extracellular space]. Formate transport via diffusion, encoded by EHJ93206_1. Rhea 29679, 29680; MetaNetX MNXR99620.
- D-Fructose [extracellular space] + Phosphoenolpyruvate [cytosol] → D-Fructose 6-phosphate [cytosol] + Pyruvate [cytosol]. Fructose transport via PEP:Pyr PTS (f6p generating), encoded by EHJ91311_1. MetaNetX MNXR99662.
- Glycine [extracellular space] + Sodium [extracellular space] → Glycine [cytosol] + Sodium [cytosol]. Glycine transport via sodium symport, encoded by EHJ94185_1. MetaNetX MNXR100351.
- Guanine [extracellular space] ⇌ Guanine [cytosol]. Guanine transport, encoded by EHJ91293_1. MetaNetX MNXR100465.
- Guanine [extracellular space] + H+ [extracellular space] → Guanine [cytosol] + H+ [cytosol]. Guanine reversible transport via proton symport, encoded by EHJ91488_1. MetaNetX MNXR100466.
- H2O [extracellular space] ⇌ H2O [cytosol]. H2O transport via diffusion, spontaneous (no gene). Rhea 29667, 29668; MetaNetX MNXR98641.
- H+ [extracellular space] + Hypoxanthine [extracellular space] → H+ [cytosol] + Hypoxanthine [cytosol]. Hypoxanthine reversible transport via proton symport, encoded by EHJ91488_1. MetaNetX MNXR100748.
- H+ [extracellular space] + Potassium [extracellular space] → H+ [cytosol] + Potassium [cytosol]. Potassium reversible transport  via proton symport, encoded by EHJ92044_1. Rhea 28490, 28491; MetaNetX MNXR100951.
- L-Lysine [extracellular space] ⇌ L-Lysine [cytosol]. LYStiDF, encoded by EHJ94710_1. MetaNetX MNXR101269.
- H+ [extracellular space] + Maltose [extracellular space] → H+ [cytosol] + Maltose [cytosol]. Maltose transport in via proton symport, encoded by EHJ91538_1. MetaNetX MNXR101365.
- H+ [extracellular space] + Sodium [cytosol] → H+ [cytosol] + Sodium [extracellular space]. Sodium proton antiporter  HNA is 11, encoded by EHJ91246_1 or EHJ92409_1 or EHJ92410_1 or EHJ92411_1 or EHJ92412_1 or EHJ92413_1 or EHJ92414_1 or EHJ93970_1 or EHJ94705_1. Rhea 29419, 29420; MetaNetX MNXR101803.
- Ammonium [extracellular space] ⇌ Ammonium [cytosol]. Ammonia reversible transport, encoded by EHJ91089_1 or EHJ94424_1. Rhea 28747, 28748; MetaNetX MNXR101950.
- Ornithine [extracellular space] ⇌ Ornithine [cytosol]. Ornithine transport via diffusion, encoded by EHJ94710_1. MetaNetX MNXR102223.
- H+ [extracellular space] + Phosphate [extracellular space] → H+ [cytosol] + Phosphate [cytosol]. Phosphate reversible transport via symport, encoded by EHJ93537_1. Rhea 29939, 29940; MetaNetX MNXR102872.
- H+ [extracellular space] + L-Proline [extracellular space] → H+ [cytosol] + L-Proline [cytosol]. L proline reversible transport via proton symport, encoded by EHJ92180_1 or EHJ92604_1 or EHJ94617_1. Rhea 28963, 28964; MetaNetX MNXR103211.
- Sodium [extracellular space] + L-Proline [extracellular space] → Sodium [cytosol] + L-Proline [cytosol]. Na+/Proline-L symporter, encoded by EHJ92180_1. Rhea 28967, 28968; MetaNetX MNXR103197.
- H+ [extracellular space] + Spermidine [cytosol] → H+ [cytosol] + Spermidine [extracellular space]. Spermidine transport in via proton antiport, encoded by EHJ94114_1. Rhea 28735, 28736; MetaNetX MNXR104497.
- H+ [extracellular space] + Succinate [extracellular space] → H+ [cytosol] + Succinate [cytosol]. Succinate transport via proton symport, encoded by EHJ93303_1. MetaNetX MNXR104622.
- H+ [extracellular space] + Sucrose [extracellular space] → H+ [cytosol] + Sucrose [cytosol]. Sucrose transport in via proton symport, encoded by EHJ91538_1. MetaNetX MNXR104640.
- Thymine [extracellular space] ⇌ Thymine [cytosol]. Thymine reversible transport via facilated diffusion, encoded by EHJ91293_1. MetaNetX MNXR104853.
- Uracil [extracellular space] ⇌ Uracil [cytosol]. Uracil transport via facilated diffusion, encoded by EHJ91293_1. Rhea 27318, 27319; MetaNetX MNXR105147.
- H+ [extracellular space] + Uridine [extracellular space] → H+ [cytosol] + Uridine [cytosol]. Uridine transport in via proton symport, encoded by EHJ93318_1. Rhea 29951, 29952; MetaNetX MNXR105166.
Boundary reactions, cytosol, both ways: N-Acetyl-L-glutamate; Phenylacetaldehyde.
Boundary reactions, extracellular space, both ways: Nicotinamide; Pyridoxine; L Sorbose C6H12O6.

Genes: EHJ91157_1, EHJ93303_1, EHJ92446_1, EHJ93385_1, EHJ91692_1, EHJ94710_1, EHJ92842_1, EHJ93163_1, EHJ94539_1, EHJ93318_1, EHJ94896_1, EHJ94897_1, EHJ94898_1, EHJ92879_1, EHJ91432_1, EHJ94295_1, EHJ93206_1, EHJ91311_1, EHJ94185_1, EHJ91293_1, EHJ91488_1, EHJ92044_1, EHJ91538_1, EHJ91246_1, EHJ92409_1, EHJ92410_1, EHJ92411_1, EHJ92412_1, EHJ92413_1, EHJ92414_1, EHJ93970_1, EHJ94705_1, EHJ91089_1, EHJ94424_1, EHJ93537_1, EHJ92180_1, EHJ92604_1, EHJ94617_1, EHJ94114_1